One subsystem of B. uniformis ATCC 8492 (complicatedZ/CGP), a genome-scale metabolic model of an organism or community that the file does not name: 9 reactions and 6 genes.
The model file names no subsystems; reactions are grouped by the subsystem or pathway that their identifiers have in BiGG, VMH, KEGG or MetaCyc, so a group may be only a fragment of its pathway.

- D-Ribulose5-phosphate => Formate + H+ + 3-4-dihydroxy-2-butanone4-phosphate in the cytosol. D-ribulose 5-phosphate formate-lyase (L-3,4-dihydroxybutan-2-one 4-phosphate-forming) (EC 4.1.99.12), encoded by FBBAKNMD_03453 or FBBAKNMD_00455.
- 4--1-D-Ribitylamino-5-aminouracil + 3-4-dihydroxy-2-butanone4-phosphate => 2 H2O + Phosphate + H+ + 6-7-Dimethyl-8--1-D-ribityllumazine in the cytosol. 5-amino-6-(D-ribitylamino)uracil butanedionetransferase (EC 2.5.1.78), encoded by FBBAKNMD_03651.
- H+ + 2 6-7-Dimethyl-8--1-D-ribityllumazine => Riboflavin + 4--1-D-Ribitylamino-5-aminouracil in the cytosol. 6,7-Dimethyl-8-(1-D-ribityl)lumazine:6,7-dimethyl-8-(1-D-ribityl)lumazine 2,3-butanediyltransferase (EC 2.5.1.9), encoded by FBBAKNMD_00100.
- ATP + Riboflavin => ADP + FMN + H+ in the cytosol. ATP:riboflavin 5'-phosphotransferase (EC 2.7.1.26), encoded by FBBAKNMD_00574.
- ATP + FMN => PPi + FAD in the cytosol. ATP:FMN adenylyltransferase (EC 2.7.7.2), encoded by FBBAKNMD_00574.
- 3 H2O + GTP => PPi + Formate + 3 H+ + 2,5-Diamino-6-(5'-phosphoribosylamino)-4-pyrimidineone in the cytosol. GTP 7,8-8,9-dihydrolase (diphosphate-forming) (EC 3.5.4.25), encoded by FBBAKNMD_03453 or FBBAKNMD_00455.
- H2O + H+ + 2,5-Diamino-6-(5'-phosphoribosylamino)-4-pyrimidineone => NH3 + 5-Amino-6--5-phosphoribosylaminouracil in the cytosol. 2,5-Diamino-6-hydroxy-4-(5-phosphoribosylamino)-pyrimidine 2-aminohydrolase (EC 3.5.4.26), encoded by FBBAKNMD_03316.
- NADP + 5-Amino-6--5-phosphoribitylaminouracil <=> NADPH + H+ + 5-Amino-6--5-phosphoribosylaminouracil in the cytosol. 5-amino-6-(5-phosphoribitylamino)uracil:NADP+ 1'-oxidoreductase (EC 1.1.1.193), encoded by FBBAKNMD_03316.
- H2O + H+ + 2,5-diamino-6-ribitylamino-4(3H)-pyrimidinone 5'-phosphate => NH3 + 5-Amino-6--5-phosphoribitylaminouracil in the cytosol. 2,5-diamino-6-ribitylamino-4(3H)-pyrimidinone 5'-phosphate deaminase (EC 3.5.4.-), encoded by FBBAKNMD_03316.

Subsystem: Riboflavin metabolism